1249655.3 (emmamglass/PATHGENN): Amino sugar and nucleotide sugar metabolism
Organism: Ehrlichia chaffeensis str. Saint Vincent
4 reactions and 2 genes.
The model file names no subsystems; reactions are grouped by the subsystem or pathway that their identifiers have in BiGG, VMH, KEGG or MetaCyc, so a group may be only a fragment of its pathway.
The model names genes by KEGG entries, such as bph:Bphy_4909. These are probably homologs, not this organism's own genes.

1. CDP-4-dehydro-3,6-dideoxy-D-glucose:NAD+ 3-oxydoreductase, EC 1.17.1.1
   CDP-4-dehydro-3,6-dideoxy-D-glucose + H2O + NAD <=> CDP-4-dehydro-6-deoxy-D-glucose + NADH + H+  (cytosol)
   Genes: bph:Bphy_4909

2. CDP-4-dehydro-3,6-dideoxy-D-glucose:NADP+ 3-oxydoreductase, EC 1.17.1.1
   H2O + NADP + CDP-4-dehydro-3,6-dideoxy-D-glucose <=> NADPH + H+ + CDP-4-dehydro-6-deoxy-D-glucose  (cytosol)
   Genes: bph:Bphy_4909

3. Glucosamine-1-Phosphate N-Acetyltransferase, EC 2.3.1.157
   D-Glucosamine1-phosphate + Acetyl-CoA => CoA + H+ + N-Acetyl-D-glucosamine1-phosphate  (cytosol)
   Genes: cle:Clole_1100

4. Udp-N-Acetylglucosamine Diphosphorylase, EC 2.7.7.23
   N-Acetyl-D-glucosamine1-phosphate + UTP <=> UDP-N-acetylglucosamine + PPi  (cytosol)
   Genes: cle:Clole_1100